One subsystem of Salmonella typhimurium LT2 SEED model (ModelSEED/ProjectNotebooks), a genome-scale metabolic model of Salmonella enterica subsp. enterica serovar Typhimurium str. LT2: 3 reactions and 5 genes.

reaction | equation | compartment | EC | gene rule | PMID
Galactitol-1-phosphate:NAD oxidoreductase | NAD + Galactitol 1-phosphate <=> NADH + H+ + D-Tagatose 6-phosphate | cytosol | 1.1.1.251 | peg.3150 | -
ATP:D-tagatose-6-phosphate 1-phosphotransferase | ATP + D-Tagatose 6-phosphate <=> ADP + D-Tagatose 1,6-biphosphate | cytosol | 2.7.1.11 | peg.2130 or peg.3146 or peg.3916 | -
D-Tagatose 1,6-bisphosphate triosephosphate lyase | D-Tagatose 1,6-biphosphate <=> Glycerone-phosphate + Glyceraldehyde3-phosphate | cytosol | 4.1.2.40 | peg.3142 | -

Subsystem: D-Tagatose and Galactitol Utilization